Gut microbiome atlas model msp_0330: Sulfur metabolism
Organism: Firmicutes bacterium CAG:534 (metagenomic species pangenome msp_0330)
5 reactions.
The model file names no subsystems; reactions are grouped by the subsystem or pathway that their identifiers have in BiGG, VMH, KEGG or MetaCyc, so a group may be only a fragment of its pathway.

- H2O + 3-phosphoadenylylsulfate => Phosphate + H+ + APS in the cytosol. 3'-Phospho-5'-adenylyl sulfate 3'(2')-phosphohydrolase (EC 3.1.3.7), no gene assigned.
- H2O + O2 + S => H+ + Sulfite in the cytosol. Sulfur:oxygen oxidoreductase (EC 1.13.11.18), no gene assigned.
- H2O + O2 + Sulfite => H2O2 + Sulfate + H+ in the cytosol. Sulfite:oxygen oxidoreductase (EC 1.8.3.1), no gene assigned.
- 3 NADPH + 4 H+ + Sulfite => 3 H2O + 3 NADP + H2S in the cytosol. hydrogen-sulfide:NADP+ oxidoreductase (EC 1.8.1.2, 1.8.2.2), no gene assigned.
- 6 H+ + Sulfite + 6 Reducedferredoxin => 3 H2O + H2S + 6 Oxidizedferredoxin in the cytosol. Hydrogen-sulfide:ferredoxin oxidoreductase (EC 1.8.7.1), no gene assigned.